Model Exported from COBRA Toolbox (esig626/Metabolic_Networks): Pyrimidine catabolism
Organism: Homo sapiens
3 reactions and 2 genes.

reaction | equation | compartment | EC | gene rule | PMID
2DR1PP: 2-deoxy-D-ribose 1-phosphate phosphorylase | H2O + 2-Deoxy-D-ribose 1-phosphate ⇌ Phosphate + Deoxyribose C5H10O4 | cytoplasm | - | - | -
D3AIBTm: D-3-Amino-isobutanoate:pyruvate aminotransferase, mitochondrial | Pyruvate + D-3-Amino-isobutanoate ⇌ 2-Methyl-3-oxopropanoate + L-Alanine | mitochondrion | 2.6.1.40 | AGXT2 | -
r0483: (R)-3-Amino-2-methylpropanoate:2-oxoglutarate aminotransferase EC:2.6.1.22 | 2-Oxoglutarate + D-3-Amino-isobutanoate ⇌ 2-Methyl-3-oxopropanoate + L-Glutamate | mitochondrion | - | ABAT | -